16bestgem Phytophthora infestans: cholesterol biosynthesis (diatoms)
Organism: Phytophthora infestans
3 reactions and 4 genes.

reaction | equation | compartment | EC | gene rule | PMID
RXN-11887 | 5α-cholesta-7,24-dien-3β-ol + 2 a ferrocytochrome b5 + dioxygen + 2 H+ → 7-dehydrodesmosterol + 2 a ferricytochrome b5 + 2 H2O | cytosol | - | PITG_21426T0 | -
RXN66-27 | 7-dehydrodesmosterol + NADPH + H+ → desmosterol + NADP+ | cytosol | - | (PITG_13128T0) or (PITG_05489T0) | -
RXN66-28: rxn01063 | desmosterol + NADPH + H+ → cholesterol + NADP+ | cytosol | - | PITG_21333T0 | -